De Novo Triacylglycerol Biosynthesis TG(18:1(11Z)/18:2(9Z,12Z)/24:1(15Z)) (SMP0090183, PW091203)

Organism: Rattus norvegicus
Category: Metabolic

Summary
A triglyceride (TG, triacylglycerol, TAG, or triacylglyceride) is an ester derived from glycerol and three fatty acids. Triglycerides are the main constituents of body fat in humans and other animals, as well as vegetable fat. They are also present in the blood to enable the bidirectional transference of adipose fat and blood glucose from the liver, and are a major component of human skin oils (Wikipedia). De novo biosynthesis of triglycerides is also known as the phosphatidic acid pathway, and it is mainly associated with the liver and adipose tissue. All membrane-localized enzymes are coloured dark green in the image. First, dihydroxyacetone phosphate (or glycerone phosphate) from glycolysis is used by the cytosolic enzyme glycerol-3-phosphate dehydrogenase [NAD(+)] to synthesize sn-glycerol 3-phosphate. Second, the mitochondrial outer membrane enzyme glycerol-3-phosphate acyltransferase esterifies an acyl-group to the sn-1 position of sn-glycerol 3-phosphate to form 1-acyl-sn-glycerol 3-phosphate (lysophosphatidic acid or LPA). The next three steps are localized to the endoplasmic reticulum membrane. The enzyme 1-acyl-sn-glycerol-3-phosphate acyltransferase converts LPA into phosphatidic acid (1,2-diacyl-sn-glycerol 3-phosphate) by esterifying an acyl-group to the sn-2 position of the glycerol backbone. Next, magnesium-dependent phosphatidate phosphatase catalyzes the conversion of phosphatidic acid into diacylglycerol. Last, the enzyme diacylglycerol O-acyltransferase synthesizes triacylglycerol from diacylglycerol and a fatty acyl-CoA.

Proteins
Glycerol-3-phosphate dehydrogenase [NAD(+)] (Gpd1l, D3ZAP9); Glycerol-3-phosphate acyltransferase 2, mitochondrial (Gpat2, D3ZI76); 1-acylglycerol-3-phosphate O-acyltransferase 1; Lipin 2; Diacylglycerol O-acyltransferase 1 (Dgat1, Q9ERM3)

Metabolites
Coenzyme A; DG(18:1(11Z)/18:2(9Z,12Z)/0:0); Dihydroxyacetone phosphate; Glycerol 3-phosphate; Hydrogen Ion; LPA(18:1(11Z)/0:0); Linoleoyl-CoA; NAD; NADH; Nervonoyl-CoA; PA(18:1(11Z)/18:2(9Z,12Z)); Phosphate; TG(18:1(11Z)/18:2(9Z,12Z)/24:1(15Z)); Water; cis-Vaccenoyl-CoA

Reactions and transport
1. NADH + Dihydroxyacetone phosphate + Hydrogen Ion => NAD + Glycerol 3-phosphate; catalysed by Glycerol-3-phosphate dehydrogenase [NAD(+)], cytoplasmic (Gpd1l)
2. Glycerol 3-phosphate + cis-Vaccenoyl-CoA => Coenzyme A + LPA(18:1(11Z)/0:0); catalysed by Glycerol-3-phosphate acyltransferase 2, mitochondrial (Gpat2)
3. Transport: LPA(18:1(11Z)/0:0) [Mitochondrial Outer Membrane] => LPA(18:1(11Z)/0:0) [Endoplasmic Reticulum Membrane]
4. Linoleoyl-CoA + LPA(18:1(11Z)/0:0) => Coenzyme A + PA(18:1(11Z)/18:2(9Z,12Z)); catalysed by 1-acylglycerol-3-phosphate O-acyltransferase 1
5. Water + PA(18:1(11Z)/18:2(9Z,12Z)) => DG(18:1(11Z)/18:2(9Z,12Z)/0:0) + Phosphate; catalysed by Lipin 2
6. Nervonoyl-CoA + DG(18:1(11Z)/18:2(9Z,12Z)/0:0) => TG(18:1(11Z)/18:2(9Z,12Z)/24:1(15Z)) + Coenzyme A; catalysed by Diacylglycerol O-acyltransferase (Dgat1)

Linked pathways
Glycolysis via Dihydroxyacetone phosphate